One subsystem of 28037.232 (emmamglass/Bacterial_Pathogens_GENRE_Database), a genome-scale metabolic model of Streptococcus mitis: 3 reactions and 4 genes.
The model file names no subsystems; reactions are grouped by the subsystem or pathway that their identifiers have in BiGG, VMH, KEGG or MetaCyc, so a group may be only a fragment of its pathway.
Gene identifiers with a prefix, such as spd:SPD_1349, appear to be sequence matches in KEGG and can belong to other species.

- L-Alanine + UDP-MurNAc + ATP → UDP-N-acetylmuramoyl-L-alanine + ADP + Phosphate + H+ in the cytosol. UDP-N-acetylmuramate:L-alanine ligase (ADP-forming) (EC 6.3.2.8), encoded by spd:SPD_1349 or metz:METMT2_0819.
- UDP-N-acetylmuramoyl-L-alanine + ATP + D-Glutamate → UDP-N-acetylmuramoyl-L-alanyl-D-glutamate + ADP + Phosphate + H+ in the cytosol. UDP-N-acetylmuramoyl-L-alanine:D-glutamate ligase(ADP-forming) (EC 6.3.2.9), encoded by smb:smi_1449.
- L-Glutamate ⇌ D-Glutamate in the cytosol. Glutamate Racemase (EC 5.1.1.3), encoded by sni:INV104_16180.

Genes: spd:SPD_1349, metz:METMT2_0819, sni:INV104_16180, smb:smi_1449

Subsystem: D-Glutamine and D-glutamate metabolism